data_sd07 (SysBioInra/RBApy): C5-Branched dibasic acid metabolism
Organism: Synechocystis sp. PCC 6803
3 reactions and 5 genes.

1. acetolactate synthase, EC 2.2.1.6
   H+ + 2 Pyruvate → CO2 + (S)-2-Acetolactate  (cytosplasm)
   Genes: sll1981 and slr2088 and sll0065

2. Glutamate Decarboxylase, EC 4.1.1.15
   H+ + L-Glutamate → CO2 + 4-Aminobutanoate  (cytosplasm)
   Genes: sll1641

3. succinate-semialdehyde dehydrogenase (NADP) reversible, EC 1.2.1.16
   H2O + NADP+ + Succinic semialdehyde ⇌ 2 H+ + NADPH + Succinate  (cytosplasm)
   Genes: slr0370